One subsystem of PlantCoreMetabolism v1.3.0 (NAMlab/PlantEd), a genome-scale metabolic model of an organism or community that the file does not name: 3 reactions.

reaction | equation | compartment | EC | gene rule | PMID
ADENOSYLHOMOCYSTEINASE-RXN:Adenosylhomocysteinase | H2O + ADENOSYL-HOMO-CYS -> HOMO-CYS + ADENOSINE | cytoplasm | 3.3.1.1 | - | -
ADENOSYLHOMOCYSTEINASE-RXN:Adenosylhomocysteinase | ADENOSYL-HOMO-CYS + H2O -> HOMO-CYS + ADENOSINE | cytoplasm | 3.3.1.1 | - | -
ADENOSYLHOMOCYSTEINASE-RXN:Adenosylhomocysteinase | ADENOSYL-HOMO-CYS + H2O -> HOMO-CYS + ADENOSINE | cytoplasm | 3.3.1.1 | - | -

Subsystem: methioninedegradationI(tohomocysteine)